Glyoxylate and dicarboxylate metabolism in Escherichia coli P0299438 7
Subsystem of AGORA2 Escherichia coli P0299438 7, a genome-scale metabolic model of Escherichia coli P0299438 7, version 2.01. It holds 17 reactions and 24 genes.

reaction | equation | compartment | EC | gene rule | PMID
Formate Dehydrogenase | Formate + Nicotinamide adenine dinucleotide → Carbon dioxide + Nicotinamide adenine dinucleotide - reduced | cytosol | 1.2.1.2 | ECP02994387_RS15895 or (ECP02994387_RS15910 or ECP02994387_RS15905) or ECP02994387_RS15900 or ECP02994387_RS15710 or ECP02994387_RS02765 or ECP02994387_RS02775 or ECP02994387_RS02770 or ECP02994387_RS02755 | -
Glycolaldehyde dehydrogenase | glycolaldehyde + Water + Nicotinamide adenine dinucleotide ⇌ glycolate + 2 proton + Nicotinamide adenine dinucleotide - reduced | cytosol | 1.2.1.21 | ECP02994387_RS16165 | -
Glycolate oxidase | glycolate + O2 → glyoxylate + Hydrogen peroxide | cytosol | 1.1.3.15 | unknown gene and ECP02994387_RS07100 | -
glyoxalate carboligase | 2 glyoxylate + proton → 2-Hydroxy-3-oxopropanoate + Carbon dioxide | cytosol | 4.1.1.47 | ECP02994387_RS12770 | -
hydroxypyruvate isomerase | 3-hydroxypyruvate ⇌ 2-Hydroxy-3-oxopropanoate | cytosol | 5.3.1.22 | ECP02994387_RS08920 or ECP02994387_RS12765 | -
tartronate semialdehyde reductase irreversible | 2-Hydroxy-3-oxopropanoate + proton + Nicotinamide adenine dinucleotide - reduced → D-glycerate + Nicotinamide adenine dinucleotide | cytosol | - | ECP02994387_RS06380 or ECP02994387_RS12760 | -
tartronate semialdehyde reductase, NADP | 2-Hydroxy-3-oxopropanoate + proton + Nicotinamide adenine dinucleotide phosphate - reduced ⇌ D-glycerate + Nicotinamide adenine dinucleotide phosphate | cytosol | 1.1.1.60 | ECP02994387_RS12760 or ECP02994387_RS06380 | -
Glyoxylate synthase, reversible | Coenzyme A + proton + L-malate ⇌ Acetyl-CoA + glyoxylate + Water | cytosol | 2.3.3.9 | 1116042.3.3569_45.peg or 1116042.3.4691_44.peg | -
Glycolate oxidase | glycolate + Ubiquinone-8 → glyoxylate + Ubiquinol-8 | cytosol | 1.1.3.15 | unknown gene and ECP02994387_RS07100 and ECP02994387_RS07105 | -
Glycolate oxidase | glycolate + Menaquinone 8 → glyoxylate + Menaquinol 8 | cytosol | 1.1.3.15 | ECP02994387_RS07105 and ECP02994387_RS07100 and unknown gene | -
Glycolate oxidase | 2-Demethylmenaquinone 8 + glycolate → 2-Demethylmenaquinol 8 + glyoxylate | cytosol | 1.1.3.15 | unknown gene and ECP02994387_RS07100 and ECP02994387_RS07105 | -
lacaldehyde reductase (S-propane-1,2-diol forming) | proton + (S)-lactaldehyde + Nicotinamide adenine dinucleotide - reduced ⇌ (S)-propane-1,2-diol + Nicotinamide adenine dinucleotide | cytosol | 1.1.1.77 | ECP02994387_RS08600 | -
Phosphoglycolate Phosphatase | 2-phosphonatoglycolate(3-) + Water → glycolate + hydrogenphosphate | cytosol | 3.1.3.18 | ECP02994387_RS05430 | -
(R,R)-tartrate carboxy-lyase (D-glycerate-forming), irreversible | proton + L-tartrate → Carbon dioxide + D-glycerate | cytosol | - | ECP02994387_RS13980 and ECP02994387_RS13980 | -
L(+)-tartrate dehydratase | L-tartrate → Water + Oxaloacetate | cytosol | 4.2.1.32 | ECP02994387_RS06695 or ECP02994387_RS06700 | -
tartrate dehydrogenase | Nicotinamide adenine dinucleotide + L-tartrate ⇌ proton + Nicotinamide adenine dinucleotide - reduced + Oxaloglycolate | cytosol | 1.1.1.93 | ECP02994387_RS13980 and ECP02994387_RS13980 | -
meso-Tartaric acid:NAD+ oxidoreductase | Nicotinamide adenine dinucleotide + meso-Tartrate ⇌ proton + Nicotinamide adenine dinucleotide - reduced + Oxaloglycolate | cytosol | 1.1.1.93 | ECP02994387_RS13980 and ECP02994387_RS13980 | -